Microbial metabolism in diverse environments - Bacillus thuringiensis MC28 (part 2 of 2)
KEGG pathway btm01120
Organism: Bacillus thuringiensis MC28 (Prokaryotes > Bacteria > Bacilli > Bacillus)
Genes are placed on KEGG's reference pathway by orthology. The organism may not use every step.

## Further reactions
  Phosphonoacetaldehyde <=> Acetaldehyde. Phosphonoacetaldehyde + H2O <=> Acetaldehyde + Orthophosphate (R00747, EC 3.11.1.1). Catalysed by phosphonoacetaldehyde hydrolase: phnX (MC28_0554).
  Pyruvate <=> Acetyl-CoA. Pyruvate + CoA + NAD+ <=> Acetyl-CoA + CO2 + NADH + H+ (R00209, EC 1.2.1.104). Catalysed by pyruvate dehydrogenase E1 component subunit alpha: pdhA (MC28_3261); pyruvate dehydrogenase E1 component subunit beta: pdhB (MC28_3260); dihydrolipoyl dehydrogenase: MC28_1964, MC28_3258, MC28_3454; pyruvate dehydrogenase E2 component (dihydrolipoyllysine-residue acetyltransferase): MC28_1965, MC28_3259.
  Pyruvate <=> Acetyl-CoA. Acetyl-CoA + Formate <=> CoA + Pyruvate (R00212, EC 2.3.1.54). Catalysed by formate C-acetyltransferase: MC28_5235.
  Succinate semialdehyde <=> Succinate. Succinate semialdehyde + NAD+ + H2O <=> Succinate + NADH + H+ (R00713, EC 1.2.1.16). Catalysed by succinate-semialdehyde dehydrogenase / glutarate-semialdehyde dehydrogenase: MC28_5041.
  Succinate semialdehyde <=> Succinate. Succinate semialdehyde + NADP+ + H2O <=> Succinate + NADPH + H+ (R00714, EC 1.2.1.16, 1.2.1.79). Catalysed by succinate-semialdehyde dehydrogenase / glutarate-semialdehyde dehydrogenase: MC28_5041.
  (S)-3-Hydroxybutanoyl-CoA <=> Acetoacetyl-CoA. (S)-3-Hydroxybutanoyl-CoA + NADP+ <=> Acetoacetyl-CoA + NADPH + H+ (R01976, EC 1.1.1.157). Catalysed by 3-hydroxybutyryl-CoA dehydrogenase: MC28_4579.
  L-Glutamate <=> L-Glutamine. 2 L-Glutamate + NADP+ <=> L-Glutamine + 2-Oxoglutarate + NADPH + H+ (R00114, EC 1.4.1.13). Catalysed by glutamate synthase (NADPH) large chain: MC28_5254.
  L-Glutamate <=> 2-Oxoglutarate. L-Glutamate + NAD+ + H2O <=> 2-Oxoglutarate + Ammonia + NADH + H+ (R00243, EC 1.4.1.2). Catalysed by glutamate dehydrogenase: MC28_0586, gudB (MC28_0725).
  2-Oxoglutarate <=> Succinyl-CoA. 2-Oxoglutarate + CoA + NAD+ <=> Succinyl-CoA + CO2 + NADH + H+ (R08549, EC 1.2.1.105). Catalysed by 2-oxoglutarate dehydrogenase E1 component: odhA (MC28_0484); dihydrolipoyl dehydrogenase: MC28_1964, MC28_3258, MC28_3454; 2-oxoglutarate dehydrogenase E2 component (dihydrolipoamide succinyltransferase): MC28_0483.
  4-Aminobutanoate <=> Succinate semialdehyde. 4-Aminobutanoate + 2-Oxoglutarate <=> Succinate semialdehyde + L-Glutamate (R01648, EC 2.6.1.19). Catalysed by 4-aminobutyrate aminotransferase / (S)-3-amino-2-methylpropionate transaminase / 5-aminovalerate transaminase: MC28_1646, MC28_5039.
  L-Glutamyl-tRNA(Glu) <=> (S)-4-Amino-5-oxopentanoate. L-Glutamyl-tRNA(Glu) + NADPH + H+ <=> (S)-4-Amino-5-oxopentanoate + tRNA(Glu) + NADP+ (R04109, EC 1.2.1.70). Catalysed by glutamyl-tRNA reductase: hemA (MC28_3758).
  (S)-4-Amino-5-oxopentanoate <=> 5-Aminolevulinate. 5-Aminolevulinate <=> (S)-4-Amino-5-oxopentanoate (R02272, EC 5.4.3.8). Catalysed by glutamate-1-semialdehyde 2,1-aminomutase: hemL2 (MC28_3753), hemL1 (MC28_5255).
  5-Aminolevulinate <=> Porphobilinogen. 2 5-Aminolevulinate <=> Porphobilinogen + 2 H2O (R00036, EC 4.2.1.24). Catalysed by porphobilinogen synthase: MC28_3754.
  Porphobilinogen <=> Hydroxymethylbilane. 4 Porphobilinogen + H2O <=> Hydroxymethylbilane + 4 Ammonia (R00084, EC 2.5.1.61). Catalysed by hydroxymethylbilane synthase: hemC (MC28_3756).
  Hydroxymethylbilane <=> Uroporphyrinogen III. Hydroxymethylbilane <=> Uroporphyrinogen III + H2O (R03165, EC 4.2.1.75). Catalysed by uroporphyrinogen-III synthase: MC28_3755; uroporphyrinogen III methyltransferase / synthase: MC28_1354.
  Uroporphyrinogen III <=> Precorrin 2. 2 S-Adenosyl-L-methionine + Uroporphyrinogen III <=> 2 S-Adenosyl-L-homocysteine + Precorrin 2 (R03194, EC 2.1.1.107). Catalysed by uroporphyrin-III C-methyltransferase: MC28_0663; uroporphyrinogen III methyltransferase / synthase: MC28_1354.
  Isocitrate <=> Glyoxylate. Isocitrate <=> Succinate + Glyoxylate (R00479, EC 4.1.3.1). Catalysed by isocitrate/methylisocitrate lyase: aceA.
  3-Phospho-D-glycerate <=> 3-Phosphonooxypyruvate. 3-Phospho-D-glycerate + NAD+ <=> 3-Phosphonooxypyruvate + NADH + H+ (R01513, EC 1.1.1.95). Catalysed by D-3-phosphoglycerate dehydrogenase / 2-oxoglutarate reductase: MC28_2390.
  D-Glyceraldehyde 3-phosphate <=> 3-Phospho-D-glycerate. D-Glyceraldehyde 3-phosphate + NADP+ + H2O <=> 3-Phospho-D-glycerate + NADPH + H+ (R01058, EC 1.2.1.9). Catalysed by glyceraldehyde-3-phosphate dehydrogenase (NADP+): MC28_0127.
  Glycerone phosphate <=> Methylglyoxal. Glycerone phosphate <=> Methylglyoxal + Orthophosphate (R01016, EC 4.2.3.3). Catalysed by methylglyoxal synthase: mgsA (MC28_0767).
  D-Ribose 5-phosphate <=> 5-Phospho-alpha-D-ribose 1-diphosphate. ATP + D-Ribose 5-phosphate <=> AMP + 5-Phospho-alpha-D-ribose 1-diphosphate (R01049, EC 2.7.6.1). Catalysed by ribose-phosphate pyrophosphokinase: prs (MC28_4765).
  D-Lysine <=> 6-Amino-2-oxohexanoate. D-Lysine + 2-Oxo acid <=> 6-Amino-2-oxohexanoate + D-Amino acid (R02851, EC 2.6.1.21). Catalysed by D-alanine transaminase: MC28_1430, MC28_4467.
  L-Serine <=> O-Acetyl-L-serine. L-Serine + Acetyl-CoA <=> O-Acetyl-L-serine + CoA (R00586, EC 2.3.1.30). Catalysed by serine O-acetyltransferase: MC28_4801.
  Hydrogen sulfide + O-Acetyl-L-serine <=> Acetate + L-Cysteine. O-Acetyl-L-serine + Hydrogen sulfide <=> L-Cysteine + Acetate (R00897, EC 2.5.1.47). Catalysed by cysteine synthase: MC28_1018, MC28_2125, cysK (MC28_4782), MC28_E121.
  L-Serine <=> 5,10-Methylenetetrahydromethanopterin. L-Serine + 5,6,7,8-Tetrahydromethanopterin <=> 5,10-Methylenetetrahydromethanopterin + Glycine + H2O (R09099, EC 2.1.2.1). Catalysed by glycine hydroxymethyltransferase: glyA.
  2-Phospho-D-glycerate <=> 3-Phospho-D-glycerate (R01518, EC 5.4.2.11, 5.4.2.12). Catalysed by 2,3-bisphosphoglycerate-dependent phosphoglycerate mutase: MC28_0941, MC28_1287, gpmA (MC28_1686), MC28_2913, MC28_4236, MC28_F196; 2,3-bisphosphoglycerate-independent phosphoglycerate mutase: gpmI (MC28_4368).
  alpha-D-Glucose 6-phosphate <=> beta-D-Fructose 6-phosphate (R02740, EC 5.3.1.9). Catalysed by glucose-6-phosphate isomerase: pgi.
  Homogentisate <=> 4-Maleylacetoacetate. Homogentisate + Oxygen <=> 4-Maleylacetoacetate (R02519, EC 1.13.11.5). Catalysed by homogentisate 1,2-dioxygenase: MC28_4931.
  Formate <=> CO2. Formate + NAD+ <=> H+ + CO2 + NADH (R00519, EC 1.17.1.9). Catalysed by formate dehydrogenase major subunit: yrhE (MC28_2722), MC28_5313.
  2,3-Dihydroxytoluene <=> 2-Hydroxy-6-keto-2,4-heptadienoate. 2,3-Dihydroxytoluene + Oxygen <=> 2-Hydroxy-6-keto-2,4-heptadienoate (R04089, EC 1.13.11.2). Catalysed by catechol 2,3-dioxygenase: MC28_2681, MC28_3650.
  D-Gluconic acid <=> 6-Phospho-D-gluconate. ATP + D-Gluconic acid <=> ADP + 6-Phospho-D-gluconate (R01737, EC 2.7.1.12). Catalysed by gluconokinase: MC28_2510, gntK (MC28_G252).
  D-Gluconic acid <=> 2-Keto-D-gluconic acid. D-Gluconic acid + NADP+ <=> 2-Keto-D-gluconic acid + NADPH + H+ (R01739, EC 1.1.1.215). Catalysed by glyoxylate/hydroxypyruvate/2-ketogluconate reductase: MC28_4171.
  L-Aspartate 4-semialdehyde <=> (2S,4S)-4-Hydroxy-2,3,4,5-tetrahydrodipicolinate. L-Aspartate 4-semialdehyde + Pyruvate <=> (2S,4S)-4-Hydroxy-2,3,4,5-tetrahydrodipicolinate + H2O (R10147, EC 4.3.3.7). Catalysed by 4-hydroxy-tetrahydrodipicolinate synthase: MC28_2021, MC28_2968.
  3-Hydroxypimeloyl-CoA <=> 3-Oxopimeloyl-CoA. 3-Hydroxypimeloyl-CoA + NAD+ <=> 3-Oxopimeloyl-CoA + NADH + H+ (R05305, EC 1.1.1.35). Catalysed by 3-hydroxyacyl-CoA dehydrogenase: MC28_4274.
  3-Oxopimeloyl-CoA <=> Glutaryl-CoA. 3-Oxopimeloyl-CoA + CoA <=> Glutaryl-CoA + Acetyl-CoA (R05586, EC 2.3.1.16). Catalysed by acetyl-CoA acyltransferase: MC28_4273.
  Ammonia <=> L-Glutamine. ATP + L-Glutamate + Ammonia <=> ADP + Orthophosphate + L-Glutamine (R00253, EC 6.3.1.2). Catalysed by glutamine synthetase: glnA (MC28_2864).
  Acrylic acid <=> Acrylamide. Acrylic acid + Ammonia <=> Acrylamide + H2O (R05551, EC 3.5.1.4). Catalysed by amidase: MC28_1129, MC28_1282, MC28_1792.
  3'-Phosphoadenylyl sulfate <=> Adenylyl sulfate. 3'-Phosphoadenylyl sulfate + H2O <=> Adenylyl sulfate + Orthophosphate (R00508, EC 3.1.3.7). Catalysed by bifunctional oligoribonuclease and PAP phosphatase NrnA: MC28_3885.
  O-Succinyl-L-homoserine + Hydrogen sulfide <=> L-Homocysteine + Succinate (R01288, EC 2.5.1.48). Catalysed by cystathionine gamma-synthase: MC28_3548.
  Hydrogen sulfide <=> Polysulfide. n Hydrogen sulfide + n Quinone <=> Polysulfide + n Hydroquinone (R10152, EC 1.8.5.4). Catalysed by sulfide:quinone oxidoreductase: MC28_G052.
  Thiosulfate <=> Sulfite. Thiosulfate + Cyanide ion <=> Sulfite + Thiocyanate (R01931, EC 2.8.1.1). Catalysed by thiosulfate/3-mercaptopyruvate sulfurtransferase: MC28_0827.
  Carbamoyl phosphate <=> Ammonia + CO2. ATP + Ammonia + HCO3- <=> ADP + Carbamoyl phosphate + H2O (R00150, EC 2.7.2.2). Catalysed by carbamate kinase: MC28_5090.
  D-Glucose 1-phosphate <=> UDP-glucose. UTP + D-Glucose 1-phosphate <=> Diphosphate + UDP-glucose (R00289, EC 2.7.7.9). Catalysed by UTP--glucose-1-phosphate uridylyltransferase: gtaB (MC28_4187), gtaB (MC28_4510), MC28_E069.
  UDP-glucose <=> UDP-glucuronate. UDP-glucose + H2O + 2 NAD+ <=> UDP-glucuronate + 2 NADH + 2 H+ (R00286, EC 1.1.1.22). Catalysed by UDPglucose 6-dehydrogenase: MC28_4434, MC28_E068.
  Ethanol <=> Acetaldehyde. Ethanol + NAD+ <=> Acetaldehyde + NADH + H+ (R00754, EC 1.1.1.1). Catalysed by alcohol dehydrogenase: MC28_1400, MC28_2655; acetaldehyde dehydrogenase / alcohol dehydrogenase: MC28_3662, MC28_F046; alcohol dehydrogenase, propanol-preferring: MC28_1439.
  D-Fructose 1-phosphate <=> Glycerone phosphate. D-Fructose 1-phosphate <=> Glycerone phosphate + D-Glyceraldehyde (R02568, EC 4.1.2.13). Catalysed by fructose-bisphosphate aldolase, class II: fba, MC28_G013.
  beta-D-Glucose <=> D-Glucono-1,5-lactone. beta-D-Glucose + NAD+ <=> D-Glucono-1,5-lactone + NADH + H+ (R01520, EC 1.1.1.47). Catalysed by glucose 1-dehydrogenase: MC28_3995.
  beta-D-Glucose <=> D-Glucono-1,5-lactone. beta-D-Glucose + NADP+ <=> D-Glucono-1,5-lactone + NADPH + H+ (R01521, EC 1.1.1.47). Catalysed by glucose 1-dehydrogenase: MC28_3995.
  beta-D-Glucose <=> beta-D-Glucose 6-phosphate. ATP + beta-D-Glucose <=> ADP + beta-D-Glucose 6-phosphate (R01600, EC 2.7.1.2). Catalysed by glucokinase: MC28_3556.
  alpha-D-Glucose <=> alpha-D-Glucose 6-phosphate. ATP + alpha-D-Glucose <=> ADP + alpha-D-Glucose 6-phosphate (R01786, EC 2.7.1.2). Catalysed by glucokinase: MC28_3556.
  D-Glucose 1-phosphate <=> alpha-D-Glucose 6-phosphate (R00959, EC 5.4.2.2). Catalysed by phosphoglucomutase: MC28_4188.
  Butanal <=> Butanoyl-CoA. Butanal + CoA + NAD+ <=> Butanoyl-CoA + NADH + H+ (R01172, EC 1.2.1.10). Catalysed by acetaldehyde dehydrogenase / alcohol dehydrogenase: MC28_3662, MC28_F046.
  Butanoyl-CoA <=> Crotonoyl-CoA. Butanoyl-CoA + FAD <=> FADH2 + Crotonoyl-CoA (R01175, EC 1.3.8.1). Catalysed by butyryl-CoA dehydrogenase: acdA (MC28_4577).
  myo-Inositol <=> 2,4,6/3,5-Pentahydroxycyclohexanone. myo-Inositol + NAD+ <=> 2,4,6/3,5-Pentahydroxycyclohexanone + NADH + H+ (R01183, EC 1.1.1.18). Catalysed by myo-inositol 2-dehydrogenase / D-chiro-inositol 1-dehydrogenase: MC28_G008.
  2,4,6/3,5-Pentahydroxycyclohexanone <=> 3D-3,5/4-Trihydroxycyclohexane-1,2-dione. 2,4,6/3,5-Pentahydroxycyclohexanone <=> 3D-3,5/4-Trihydroxycyclohexane-1,2-dione + H2O (R02782, EC 4.2.1.44). Catalysed by inosose dehydratase: iolE2 (MC28_G012).
  3D-3,5/4-Trihydroxycyclohexane-1,2-dione <=> 5-Deoxy-D-glucuronate. 3D-3,5/4-Trihydroxycyclohexane-1,2-dione + H2O <=> 5-Deoxy-D-glucuronate (R08603, EC 3.7.1.22). Catalysed by 3D-(3,5/4)-trihydroxycyclohexane-1,2-dione acylhydrolase (decyclizing): iolD (MC28_G011).
  5-Deoxy-D-glucuronate <=> 2-Deoxy-5-keto-D-gluconic acid (R08503, EC 5.3.1.30). Catalysed by 5-deoxy-glucuronate isomerase: MC28_G014.
  2-Deoxy-5-keto-D-gluconic acid <=> 2-Deoxy-5-keto-D-gluconic acid 6-phosphate. 2-Deoxy-5-keto-D-gluconic acid + ATP <=> 2-Deoxy-5-keto-D-gluconic acid 6-phosphate + ADP (R05661, EC 2.7.1.92). Catalysed by 5-dehydro-2-deoxygluconokinase: iolC2 (MC28_G009).
  O-Phospho-L-homoserine <=> L-Threonine. O-Phospho-L-homoserine + H2O <=> L-Threonine + Orthophosphate (R01466, EC 4.2.3.1). Catalysed by threonine synthase: thrC (MC28_1172).
  L-Homoserine <=> L-Aspartate 4-semialdehyde. L-Homoserine + NAD+ <=> L-Aspartate 4-semialdehyde + NADH + H+ (R01773, EC 1.1.1.3). Catalysed by homoserine dehydrogenase: MC28_1171, MC28_1806, MC28_4637.
  L-Homoserine <=> L-Aspartate 4-semialdehyde. L-Homoserine + NADP+ <=> L-Aspartate 4-semialdehyde + NADPH + H+ (R01775, EC 1.1.1.3). Catalysed by homoserine dehydrogenase: MC28_1171, MC28_1806, MC28_4637.
  L-Homoserine <=> O-Succinyl-L-homoserine. Succinyl-CoA + L-Homoserine <=> CoA + O-Succinyl-L-homoserine (R01777, EC 2.3.1.46). Catalysed by homoserine O-acetyltransferase/O-succinyltransferase: MC28_4010; homoserine O-succinyltransferase/O-acetyltransferase: metA (MC28_4638).
  (S)-Lactate <=> Pyruvate. (S)-Lactate + NAD+ <=> Pyruvate + NADH + H+ (R00703, EC 1.1.1.27). Catalysed by L-lactate dehydrogenase: ldh1 (MC28_1133), ldh2 (MC28_4160), ldh3 (MC28_4265), ldh1 (MC28_F059).
  N-Succinyl-LL-2,6-diaminoheptanedioate <=> LL-2,6-Diaminoheptanedioate. N-Succinyl-LL-2,6-diaminoheptanedioate + H2O <=> Succinate + LL-2,6-Diaminoheptanedioate (R02734, EC 3.5.1.18). Catalysed by succinyl-diaminopimelate desuccinylase: MC28_3984.
  LL-2,6-Diaminoheptanedioate <=> meso-2,6-Diaminoheptanedioate (R02735, EC 5.1.1.7). Catalysed by diaminopimelate epimerase: dapF (MC28_4204).
  meso-2,6-Diaminoheptanedioate <=> L-Lysine. meso-2,6-Diaminoheptanedioate <=> L-Lysine + CO2 (R00451, EC 4.1.1.20). Catalysed by diaminopimelate decarboxylase: MC28_0656.
  L-Fuculose 1-phosphate <=> (S)-Lactaldehyde + Glycerone phosphate. L-Fuculose 1-phosphate <=> Glycerone phosphate + (S)-Lactaldehyde (R02262, EC 4.1.2.17). Catalysed by L-fuculose-phosphate aldolase: MC28_5063.
  D-Fructose <=> D-Fructose 1-phosphate. Protein N(pi)-phospho-L-histidine + D-Fructose <=> Protein histidine + D-Fructose 1-phosphate (R03232, EC 2.7.1.202). Catalysed by fructose PTS system EIIBC or EIIC component: MC28_2880.
  D-Allose 6-phosphate <=> D-Allulose 6-phosphate (R09030, EC 5.3.1.6). Catalysed by ribose 5-phosphate isomerase B: MC28_4555.
  7-Methyl-3-oxo-6-octenoyl-CoA <=> 5-Methylhex-4-enoyl-CoA + Acetyl-CoA. 7-Methyl-3-oxo-6-octenoyl-CoA + CoA <=> 5-Methylhex-4-enoyl-CoA + Acetyl-CoA (R08091, EC 2.3.1.16). Catalysed by acetyl-CoA acyltransferase: MC28_4273.
  5-Methyl-3-oxo-4-hexenoyl-CoA <=> 3-Methylcrotonyl-CoA. 5-Methyl-3-oxo-4-hexenoyl-CoA + CoA <=> 3-Methylcrotonyl-CoA + Acetyl-CoA (R08095, EC 2.3.1.16). Catalysed by acetyl-CoA acyltransferase: MC28_4273.
  2-Aminoethylphosphonate <=> Phosphonoacetaldehyde. 2-Aminoethylphosphonate + Pyruvate <=> Phosphonoacetaldehyde + L-Alanine (R04152, EC 2.6.1.37). Catalysed by 2-aminoethylphosphonate-pyruvate transaminase: phnW (MC28_0555).
  O-Phospho-L-serine <=> 3-Phosphonooxypyruvate. O-Phospho-L-serine + 2-Oxoglutarate <=> 3-Phosphonooxypyruvate + L-Glutamate (R04173, EC 2.6.1.52). Catalysed by phosphoserine aminotransferase: serC (MC28_2391).
  2,3,4,5-Tetrahydrodipicolinate <=> (2S,4S)-4-Hydroxy-2,3,4,5-tetrahydrodipicolinate. 2,3,4,5-Tetrahydrodipicolinate + NAD+ + H2O <=> (2S,4S)-4-Hydroxy-2,3,4,5-tetrahydrodipicolinate + NADH + H+ (R04198, EC 1.17.1.8). Catalysed by 4-hydroxy-tetrahydrodipicolinate reductase: dapB (MC28_0766).
  2,3,4,5-Tetrahydrodipicolinate <=> (2S,4S)-4-Hydroxy-2,3,4,5-tetrahydrodipicolinate. 2,3,4,5-Tetrahydrodipicolinate + NADP+ + H2O <=> (2S,4S)-4-Hydroxy-2,3,4,5-tetrahydrodipicolinate + NADPH + H+ (R04199, EC 1.17.1.8). Catalysed by 4-hydroxy-tetrahydrodipicolinate reductase: dapB.
  N-Succinyl-LL-2,6-diaminoheptanedioate <=> N-Succinyl-2-L-amino-6-oxoheptanedioate. N-Succinyl-LL-2,6-diaminoheptanedioate + 2-Oxoglutarate <=> N-Succinyl-2-L-amino-6-oxoheptanedioate + L-Glutamate (R04475, EC 2.6.1.17). Catalysed by acetylornithine/N-succinyldiaminopimelate aminotransferase: MC28_2205, argD (MC28_3421).
  3-Sulfocatechol <=> 2-Hydroxymuconate. 3-Sulfocatechol + Oxygen + H2O <=> 2-Hydroxymuconate + Sulfite (R07795, EC 1.13.11.2). Catalysed by catechol 2,3-dioxygenase: MC28_2681, MC28_3650.
  Parathion <=> Paraoxon. Parathion + [Reduced NADPH---hemoprotein reductase] + Oxygen <=> Paraoxon + [Oxidized NADPH---hemoprotein reductase] + Sulfur + H2O (R05259, EC 1.14.14.1). Catalysed by cytochrome P450 / NADPH-cytochrome P450 reductase: MC28_2359.
  Chloroacetaldehyde <=> Chloroacetic acid. Chloroacetaldehyde + NAD+ + H2O <=> Chloroacetic acid + NADH + H+ (R05286, EC 1.2.1.3). Catalysed by aldehyde dehydrogenase (NAD+): MC28_0513, MC28_2020, MC28_2703.
  Chloroacetic acid <=> Glycolate. Chloroacetic acid + H2O <=> Glycolate + Hydrochloric acid (R05287, EC 3.8.1.2). Catalysed by 2-haloacid dehalogenase: MC28_2475, MC28_4641.
  trans-3-Chloro-2-propene-1-ol <=> trans-3-Chloroallyl aldehyde. trans-3-Chloro-2-propene-1-ol + NAD+ <=> trans-3-Chloroallyl aldehyde + NADH + H+ (R05233, EC 1.1.1.1). Catalysed by alcohol dehydrogenase: MC28_1400, MC28_2655; acetaldehyde dehydrogenase / alcohol dehydrogenase: MC28_3662, MC28_F046; alcohol dehydrogenase, propanol-preferring: MC28_1439.
  trans-3-Chloroallyl aldehyde <=> trans-3-Chloroacrylic acid. trans-3-Chloroallyl aldehyde + H2O <=> trans-3-Chloroacrylic acid + 2 H+ (R05237, EC 1.2.1.3). Catalysed by aldehyde dehydrogenase (NAD+): MC28_0513, MC28_2020, MC28_2703.
  cis-3-Chloro-2-propene-1-ol <=> cis-3-Chloroallyl aldehyde. cis-3-Chloro-2-propene-1-ol + NAD+ <=> cis-3-Chloroallyl aldehyde + NADH + H+ (R05234, EC 1.1.1.1). Catalysed by alcohol dehydrogenase: MC28_1400, MC28_2655; acetaldehyde dehydrogenase / alcohol dehydrogenase: MC28_3662, MC28_F046; alcohol dehydrogenase, propanol-preferring: MC28_1439.
  cis-3-Chloroallyl aldehyde <=> cis-3-Chloroacrylic acid. cis-3-Chloroallyl aldehyde + H2O <=> cis-3-Chloroacrylic acid + 2 H+ (R05238, EC 1.2.1.3). Catalysed by aldehyde dehydrogenase (NAD+): MC28_0513, MC28_2020, MC28_2703.
  3-Vinylcatechol <=> 2-Hydroxy-6-oxoocta-2,4,7-trienoate. 3-Vinylcatechol + Oxygen <=> 2-Hydroxy-6-oxoocta-2,4,7-trienoate (R05404, EC 1.13.11.2). Catalysed by catechol 2,3-dioxygenase: MC28_2681, MC28_3650.
  Benzoylacetyl-CoA <=> Benzoyl-CoA. Benzoylacetyl-CoA + CoA <=> Benzoyl-CoA + Acetyl-CoA (R05506, EC 2.3.1.16). Catalysed by acetyl-CoA acyltransferase: MC28_4273.
  4-Chlorocatechol <=> 5-Chloro-2-hydroxymuconic semialdehyde. 4-Chlorocatechol + Oxygen <=> 5-Chloro-2-hydroxymuconic semialdehyde (R05406, EC 1.13.11.2). Catalysed by catechol 2,3-dioxygenase: MC28_2681, MC28_3650.
  1-Hydroxymethylnaphthalene <=> 1-Naphthaldehyde. 1-Hydroxymethylnaphthalene + NAD+ <=> 1-Naphthaldehyde + NADH + H+ (R06917, EC 1.1.1.1). Catalysed by alcohol dehydrogenase: MC28_1400, MC28_2655; acetaldehyde dehydrogenase / alcohol dehydrogenase: MC28_3662, MC28_F046; alcohol dehydrogenase, propanol-preferring: MC28_1439.
  (2-Naphthyl)methanol <=> 2-Naphthaldehyde. (2-Naphthyl)methanol + NAD+ <=> 2-Naphthaldehyde + NADH + H+ (R06927, EC 1.1.1.1). Catalysed by alcohol dehydrogenase: MC28_1400, MC28_2655; acetaldehyde dehydrogenase / alcohol dehydrogenase: MC28_3662, MC28_F046; alcohol dehydrogenase, propanol-preferring: MC28_1439.
  2-Phenylacetamide <=> Phenylacetic acid. 2-Phenylacetamide + H2O <=> Phenylacetic acid + Ammonia (R02540, EC 3.5.1.4). Catalysed by amidase: MC28_1129, MC28_1282, MC28_1792.
  3-Hydroxy-5-oxohexanoate <=> 3-Hydroxy-5-oxohexanoyl-CoA. 3-Hydroxy-5-oxohexanoate + Acetyl-CoA <=> 3-Hydroxy-5-oxohexanoyl-CoA + Acetate (R07832, EC 2.8.3.8). Catalysed by acetate CoA/acetoacetate CoA-transferase alpha subunit: MC28_1465.
  Benzamide <=> Benzoate. Benzamide + H2O <=> Benzoate + Ammonia (R05590, EC 3.5.1.4). Catalysed by amidase: MC28_1129, MC28_1282, MC28_1792.
  Trinitrotoluene <=> 4-Hydroxylamino-2,6-dinitrotoluene. Trinitrotoluene + 2 NADPH + 2 H+ <=> 4-Hydroxylamino-2,6-dinitrotoluene + 2 NADP+ + H2O (R08014, EC 1.-.-.-). Catalysed by N-ethylmaleimide reductase: MC28_2791.
  Trinitrotoluene <=> 4-Hydroxylamino-2,6-dinitrotoluene. Trinitrotoluene + 2 NADH + 2 H+ <=> 4-Hydroxylamino-2,6-dinitrotoluene + 2 NAD+ + H2O (R08017, EC 1.-.-.-). Catalysed by N-ethylmaleimide reductase: MC28_2791.
  Trinitrotoluene <=> 2-Hydroxylamino-4,6-dinitrotoluene. Trinitrotoluene + 2 NADH + 2 H+ <=> 2-Hydroxylamino-4,6-dinitrotoluene + 2 NAD+ + H2O (R08042, EC 1.-.-.-). Catalysed by N-ethylmaleimide reductase: MC28_2791.
  L-Fucose <=> L-Fucono-1,5-lactone. L-Fucose + NAD+ <=> L-Fucono-1,5-lactone + NADH + H+ (R08926, EC 1.1.1.122). Catalysed by D-threo-aldose 1-dehydrogenase: MC28_4111.
  1D-chiro-Inositol <=> 1-Keto-D-chiro-inositol. 1D-chiro-Inositol + NAD+ <=> 1-Keto-D-chiro-inositol + NADH + H+ (R09951, EC 1.1.1.369). Catalysed by myo-inositol 2-dehydrogenase / D-chiro-inositol 1-dehydrogenase: MC28_G008.
  Methanesulfonic acid <=> Sulfite. Methanesulfonic acid + Reduced FMN + Oxygen <=> FMN + Sulfite + H2O + Formaldehyde (R10206, EC 1.14.14.34, 1.14.14.5). Catalysed by alkanesulfonate monooxygenase: MC28_2104.
  3,24-Dioxocholest-4-en-26-oyl-CoA <=> 3-Oxochol-4-en-24-oyl-CoA. 3,24-Dioxocholest-4-en-26-oyl-CoA + CoA <=> 3-Oxochol-4-en-24-oyl-CoA + Propanoyl-CoA (R13467, EC 2.3.1.16). Catalysed by acetyl-CoA acyltransferase: MC28_4273.
  3,22-Dioxochol-4-en-24-oyl-CoA <=> 3-Oxopregnene-20-carboxyl-CoA. 3,22-Dioxochol-4-en-24-oyl-CoA + CoA <=> 3-Oxopregnene-20-carboxyl-CoA + Acetyl-CoA (R13471, EC 2.3.1.16). Catalysed by acetyl-CoA acyltransferase: MC28_4273.
  3-[(3aS,4S,5R,7aS)-5-Hydroxy-7a-methyl-1-oxooctahydro-1H-inden-4-yl]-3-oxopropanoyl-CoA <=> (3aS,4S,5R,7aS)-5-Hydroxy-7a-methyl-1-oxooctahydro-1H-indene-4-carboxyl-CoA + Acetyl-CoA. 3-[(3aS,4S,5R,7aS)-5-Hydroxy-7a-methyl-1-oxooctahydro-1H-inden-4-yl]-3-oxopropanoyl-CoA + CoA <=> (3aS,4S,5R,7aS)-5-Hydroxy-7a-methyl-1-oxooctahydro-1H-indene-4-carboxyl-CoA + Acetyl-CoA (R13479, EC 2.3.1.16). Catalysed by acetyl-CoA acyltransferase: MC28_4273.
  9-Carboxy-6-methyl-3,7-dioxononanoyl-CoA <=> 7-Carboxy-4-methyl-5-oxoheptanoyl-CoA. 9-Carboxy-6-methyl-3,7-dioxononanoyl-CoA + CoA <=> 7-Carboxy-4-methyl-5-oxoheptanoyl-CoA + Acetyl-CoA (R13483, EC 2.3.1.16). Catalysed by acetyl-CoA acyltransferase: MC28_4273.

## Modules complete in this genome
  Pentose phosphate pathway (Pentose phosphate cycle) (M00004)
  Pentose phosphate pathway, oxidative phase, glucose-6P => ribulose-5P (M00006)
  Pentose phosphate pathway, non-oxidative phase, fructose-6P => ribose-5P (M00007)
  Phosphate acetyltransferase-acetate kinase pathway, acetyl-CoA => acetate (M00579)
  Methylcitrate cycle (M00982)
